One subsystem of Gut microbiome atlas model msp_1584, a genome-scale metabolic model of Pseudoflavonifractor capillosus (metagenomic species pangenome msp_1584): 9 reactions.
The model file names no subsystems; reactions are grouped by the subsystem or pathway that their identifiers have in BiGG, VMH, KEGG or MetaCyc, so a group may be only a fragment of its pathway.

reaction | equation | compartment | EC | gene rule | PMID
ATP:4-amino-5-hydroxymethyl-2-methylpyrimidine 5-phosphotransferase | ATP + Toxopyrimidine -> ADP + 4-Amino-5-phosphomethyl-2-methylpyrimidine | cytosol | 2.7.1.49 | - | -
ATP:4-amino-2-methyl-5-phosphomethylpyrimidine phosphotransferase | ATP + 4-Amino-5-phosphomethyl-2-methylpyrimidine <-> ADP + 4-Amino-2-methyl-5-diphosphomethylpyrimidine | cytosol | 2.7.4.7 | - | -
2-Methyl-4-amino-5-hydroxymethylpyrimidine-diphosphate:4-methyl-5- | H+ + 4-Methyl-5--2-phosphoethyl-thiazole + 4-Amino-2-methyl-5-diphosphomethylpyrimidine <-> PPi + Thiamine phosphate | cytosol | 2.5.1.3 | - | -
thiamin phosphatase, extracellular | H2O + Thiamine phosphate -> Phosphate + H+ + Thiamin | cytosol | 3.1.3.-, 3.1.3.2 | - | -
ATP:thiamin pyrophosphotransferase | ATP + Thiamin -> AMP + TPP | cytosol | 2.7.6.2 | - | -
Thiamin diphosphate phosphohydrolase | H2O + TPP -> Phosphate + H+ + Thiamine phosphate | cytosol | 3.6.1.15 | - | -
ATP:thiamine phosphotransferase | ATP + Thiamin -> ADP + Thiamine phosphate | cytosol | 2.7.1.89 | - | -
1-Deoxy-D-xylulose-5-phosphate pyruvate-lyase (carboxylating) | Pyruvate + H+ + Glyceraldehyde3-phosphate -> CO2 + 1-deoxy-D-xylulose5-phosphate | cytosol | 2.2.1.7 | - | -
L-cysteine:[ThiI] sulfurtransferase | L-Cysteine + C15811 <-> L-Alanine + C15812 | cytosol | 2.8.1.7 | - | -

Subsystem: Thiamine metabolism